Pathway: Purine metabolism - Janthinobacterium sp. 1_2014MBL_MicDiv
KEGG pathway jaz00230
Organism: Janthinobacterium sp. 1_2014MBL_MicDiv (Prokaryotes > Bacteria > Betaproteobacteria > Janthinobacterium)
Derived from the reference map by orthology, which does not show that the pathway is active here.
Class: Metabolism > Nucleotide metabolism

## De novo purine biosynthesis, PRPP + glutamine => IMP (module M00048, complete in this genome)
Step 1: 5-Phospho-alpha-D-ribose 1-diphosphate + L-Glutamine => 5-Phosphoribosylamine. 5-Phosphoribosylamine + Diphosphate + L-Glutamate <=> L-Glutamine + 5-Phospho-alpha-D-ribose 1-diphosphate + H2O (R01072, EC 2.4.2.14). Catalysed by amidophosphoribosyltransferase: YQ44_05645.
Step 2: 5-Phosphoribosylamine => 5'-Phosphoribosylglycinamide. ATP + 5-Phosphoribosylamine + Glycine <=> ADP + Orthophosphate + 5'-Phosphoribosylglycinamide (R04144, EC 6.3.4.13). Catalysed by phosphoribosylamine---glycine ligase: YQ44_03515.
Step 3: 5'-Phosphoribosylglycinamide => 5'-Phosphoribosyl-N-formylglycinamide. 10-Formyltetrahydrofolate + 5'-Phosphoribosylglycinamide <=> Tetrahydrofolate + 5'-Phosphoribosyl-N-formylglycinamide (R04325, EC 2.1.2.2). Catalysed by phosphoribosylglycinamide formyltransferase 1: YQ44_04090. Alternatively: Formate + ATP + 5'-Phosphoribosylglycinamide <=> ADP + Orthophosphate + 5'-Phosphoribosyl-N-formylglycinamide (R06974, EC 6.3.1.21). Catalysed by phosphoribosylglycinamide formyltransferase 2: YQ44_12855.
Step 4: 5'-Phosphoribosyl-N-formylglycinamide => 2-(Formamido)-N1-(5'-phosphoribosyl)acetamidine. ATP + 5'-Phosphoribosyl-N-formylglycinamide + L-Glutamine + H2O <=> ADP + Orthophosphate + 2-(Formamido)-N1-(5'-phosphoribosyl)acetamidine + L-Glutamate (R04463, EC 6.3.5.3). Catalysed by phosphoribosylformylglycinamidine synthase: YQ44_13045.
Step 5: 2-(Formamido)-N1-(5'-phosphoribosyl)acetamidine => Aminoimidazole ribotide. ATP + 2-(Formamido)-N1-(5'-phosphoribosyl)acetamidine <=> ADP + Orthophosphate + Aminoimidazole ribotide (R04208, EC 6.3.3.1). Catalysed by phosphoribosylformylglycinamidine cyclo-ligase: YQ44_01280.
Step 6: Aminoimidazole ribotide => 5-Carboxyamino-1-(5-phospho-D-ribosyl)imidazole. ATP + Aminoimidazole ribotide + HCO3- <=> ADP + Orthophosphate + 5-Carboxyamino-1-(5-phospho-D-ribosyl)imidazole (R07404, EC 6.3.4.18). Catalysed by 5-(carboxyamino)imidazole ribonucleotide synthase: YQ44_01430.
Step 7: 5-Carboxyamino-1-(5-phospho-D-ribosyl)imidazole <=> 1-(5-Phospho-D-ribosyl)-5-amino-4-imidazolecarboxylate (R07405, EC 5.4.99.18). Catalysed by 5-(carboxyamino)imidazole ribonucleotide mutase: YQ44_01425.
Step 8: 1-(5-Phospho-D-ribosyl)-5-amino-4-imidazolecarboxylate <=> 1-(5'-Phosphoribosyl)-5-amino-4-(N-succinocarboxamide)-imidazole. ATP + 1-(5-Phospho-D-ribosyl)-5-amino-4-imidazolecarboxylate + L-Aspartate <=> ADP + Orthophosphate + 1-(5'-Phosphoribosyl)-5-amino-4-(N-succinocarboxamide)-imidazole (R04591, EC 6.3.2.6). Catalysed by phosphoribosylaminoimidazole-succinocarboxamide synthase: YQ44_01420.
Step 9: 1-(5'-Phosphoribosyl)-5-amino-4-(N-succinocarboxamide)-imidazole <=> 1-(5'-Phosphoribosyl)-5-amino-4-imidazolecarboxamide. 1-(5'-Phosphoribosyl)-5-amino-4-(N-succinocarboxamide)-imidazole <=> Fumarate + 1-(5'-Phosphoribosyl)-5-amino-4-imidazolecarboxamide (R04559, EC 4.3.2.2). Catalysed by adenylosuccinate lyase: YQ44_00540.
Step 10: 1-(5'-Phosphoribosyl)-5-amino-4-imidazolecarboxamide => 1-(5'-Phosphoribosyl)-5-formamido-4-imidazolecarboxamide. 10-Formyltetrahydrofolate + 1-(5'-Phosphoribosyl)-5-amino-4-imidazolecarboxamide <=> Tetrahydrofolate + 1-(5'-Phosphoribosyl)-5-formamido-4-imidazolecarboxamide (R04560, EC 2.1.2.3). Catalysed by phosphoribosylaminoimidazolecarboxamide formyltransferase / IMP cyclohydrolase: purH (YQ44_23180).
Step 11: 1-(5'-Phosphoribosyl)-5-formamido-4-imidazolecarboxamide <=> IMP. IMP + H2O <=> 1-(5'-Phosphoribosyl)-5-formamido-4-imidazolecarboxamide (R01127, EC 3.5.4.10). Catalysed by phosphoribosylaminoimidazolecarboxamide formyltransferase / IMP cyclohydrolase: purH.

## Adenine ribonucleotide degradation, AMP => Urate (module M00958, complete in this genome)
Step 1: AMP => IMP. Reaction R00181. No gene is listed for this step.
Step 2: IMP => Inosine. IMP + H2O <=> Inosine + Orthophosphate (R01126, EC 3.1.3.5). Catalysed by 5'-nucleotidase: YQ44_22165, YQ44_09795; 5'/3'-nucleotidase: YQ44_06485.
Step 3: From the substrate of step 1: AMP => Adenosine. AMP + H2O <=> Adenosine + Orthophosphate (R00183, EC 3.1.3.5). Catalysed by 5'-nucleotidase: YQ44_22165, YQ44_09795; 5'/3'-nucleotidase: YQ44_06485.
Step 4: Adenosine => Inosine. Adenosine + H2O <=> Inosine + Ammonia (R01560, EC 3.5.4.4). Catalysed by adenosine deaminase: YQ44_22175; purine-nucleoside/S-methyl-5'-thioadenosine phosphorylase / adenosine deaminase: YQ44_09725.
Step 5: Inosine <=> Hypoxanthine. Inosine + Orthophosphate <=> Hypoxanthine + alpha-D-Ribose 1-phosphate (R01863, EC 2.4.2.1). Catalysed by purine-nucleoside phosphorylase: YQ44_22105; purine-nucleoside/S-methyl-5'-thioadenosine phosphorylase / adenosine deaminase: YQ44_09725; purine/pyrimidine-nucleoside phosphorylase: YQ44_19310.
Step 6: Hypoxanthine => Xanthine. Hypoxanthine + NAD+ + H2O <=> Xanthine + NADH + H+ (R01768, EC 1.17.1.4). Catalysed by xanthine dehydrogenase YagR molybdenum-binding subunit: YQ44_13755; xanthine dehydrogenase YagS FAD-binding subunit: YQ44_13760; xanthine dehydrogenase small subunit: YQ44_22195; xanthine dehydrogenase large subunit: YQ44_22190; xanthine dehydrogenase YagT iron-sulfur-binding subunit: YQ44_13765.
Step 7: Xanthine => Urate. Xanthine + NAD+ + H2O <=> Urate + NADH + H+ (R02103, EC 1.17.1.4). Catalysed by xanthine dehydrogenase YagR molybdenum-binding subunit: YQ44_13755; xanthine dehydrogenase YagS FAD-binding subunit: YQ44_13760; xanthine dehydrogenase small subunit: YQ44_22195; xanthine dehydrogenase large subunit: YQ44_22190; xanthine dehydrogenase YagT iron-sulfur-binding subunit: YQ44_13765.

## Guanine ribonucleotide biosynthesis, IMP => GDP,GTP (module M00050, complete in this genome)
Step 1: IMP => Xanthosine 5'-phosphate. IMP + NAD+ + H2O <=> Xanthosine 5'-phosphate + NADH + H+ (R01130, EC 1.1.1.205). Catalysed by IMP dehydrogenase: YQ44_14600.
Step 2: Xanthosine 5'-phosphate => GMP. ATP + Xanthosine 5'-phosphate + Ammonia <=> AMP + Diphosphate + GMP (R01230, EC 6.3.5.2). Catalysed by GMP synthase (glutamine-hydrolysing): guaA (YQ44_14595). Alternatively: ATP + Xanthosine 5'-phosphate + L-Glutamine + H2O <=> AMP + Diphosphate + GMP + L-Glutamate (R01231, EC 6.3.5.2). Catalysed by GMP synthase (glutamine-hydrolysing): guaA.
Step 3: GMP <=> GDP. ATP + GMP <=> ADP + GDP (R00332, EC 2.7.4.8). Catalysed by guanylate kinase: YQ44_04835.
Step 4: GDP <=> GTP. ATP + GDP <=> ADP + GTP (R00330, EC 2.7.4.6). Catalysed by nucleoside-diphosphate kinase: YQ44_06540.

## Adenine ribonucleotide biosynthesis, IMP => ADP,ATP (module M00049, complete in this genome)
Step 1: IMP => N6-(1,2-Dicarboxyethyl)-AMP. GTP + IMP + L-Aspartate <=> GDP + Orthophosphate + N6-(1,2-Dicarboxyethyl)-AMP (R01135, EC 6.3.4.4). Catalysed by adenylosuccinate synthase: YQ44_06610.
Step 2: N6-(1,2-Dicarboxyethyl)-AMP => AMP. N6-(1,2-Dicarboxyethyl)-AMP <=> Fumarate + AMP (R01083, EC 4.3.2.2). Catalysed by adenylosuccinate lyase: YQ44_00540.
Step 3: AMP <=> ADP. ATP + AMP <=> 2 ADP (R00127, EC 2.7.4.3). Catalysed by adenylate kinase: YQ44_19975.
Step 4: ADP <=> ATP. ATP + NDP <=> ADP + Nucleoside triphosphate (R00331, EC 2.7.4.6). Catalysed by nucleoside-diphosphate kinase: YQ44_06540.

## Deoxyribonucleotide biosynthesis, ADP/GDP/CDP/UDP => dATP/dGTP/dCTP/dUTP (module M00053, complete in this genome)
Step 1: ADP => dADP. dADP + Thioredoxin disulfide + H2O <=> Thioredoxin + ADP (R02017, EC 1.17.4.1). Catalysed by ribonucleoside-diphosphate reductase alpha chain: YQ44_02440; ribonucleoside-diphosphate reductase beta chain: YQ44_02445.
Step 2: dADP <=> dATP. ATP + dADP <=> ADP + dATP (R01137, EC 2.7.4.6). Catalysed by nucleoside-diphosphate kinase: YQ44_06540.
Step 3: New starting compound: GDP => dGDP. dGDP + Thioredoxin disulfide + H2O <=> GDP + Thioredoxin (R02019, EC 1.17.4.1). Catalysed by ribonucleoside-diphosphate reductase alpha chain: YQ44_02440; ribonucleoside-diphosphate reductase beta chain: YQ44_02445.
Step 4: dGDP <=> dGTP. ATP + dGDP <=> ADP + dGTP (R01857, EC 2.7.4.6). Catalysed by nucleoside-diphosphate kinase: YQ44_06540.
Step 5: New starting compound: CDP => dCDP. dCDP + Thioredoxin disulfide + H2O <=> Thioredoxin + CDP (R02024, EC 1.17.4.1). Catalysed by ribonucleoside-diphosphate reductase alpha chain: YQ44_02440; ribonucleoside-diphosphate reductase beta chain: YQ44_02445.
Step 6: dCDP => dCTP. ATP + dCDP <=> ADP + dCTP (R02326, EC 2.7.4.6). Catalysed by nucleoside-diphosphate kinase: YQ44_06540.
Step 7: New starting compound: UDP => dUDP. dUDP + Thioredoxin disulfide + H2O <=> Thioredoxin + UDP (R02018, EC 1.17.4.1). Catalysed by ribonucleoside-diphosphate reductase alpha chain: YQ44_02440; ribonucleoside-diphosphate reductase beta chain: YQ44_02445.
Step 8: dUDP => dUTP. ATP + dUDP <=> ADP + dUTP (R02331, EC 2.7.4.6). Catalysed by nucleoside-diphosphate kinase: YQ44_06540.

## Guanine ribonucleotide degradation, GMP => Urate (module M00959, complete in this genome)
Step 1: GMP => Guanosine. GMP + H2O <=> Guanosine + Orthophosphate (R01227, EC 3.1.3.5). Catalysed by 5'-nucleotidase: YQ44_22165, YQ44_09795; 5'/3'-nucleotidase: YQ44_06485.
Step 2: Guanosine <=> Guanine. Guanosine + Orthophosphate <=> Guanine + alpha-D-Ribose 1-phosphate (R02147, EC 2.4.2.1). Catalysed by purine-nucleoside phosphorylase: YQ44_22105; purine-nucleoside/S-methyl-5'-thioadenosine phosphorylase / adenosine deaminase: YQ44_09725; purine/pyrimidine-nucleoside phosphorylase: YQ44_19310.
Step 3: Guanine => Xanthine. Guanine + H2O <=> Xanthine + Ammonia (R01676, EC 3.5.4.3). Catalysed by guanine deaminase: YQ44_22180.
Step 4: Xanthine => Urate. Reaction R02103 (YQ44_13755, YQ44_13760, YQ44_22195, YQ44_22190, YQ44_13765), as in step 7 of module M00958.

## Further reactions
5-Hydroxyisourate => 5-Hydroxy-2-oxo-4-ureido-2,5-dihydro-1H-imidazole-5-carboxylate. 5-Hydroxyisourate + H2O <=> 5-Hydroxy-2-oxo-4-ureido-2,5-dihydro-1H-imidazole-5-carboxylate (R06601, EC 3.5.2.17). Catalysed by 5-hydroxyisourate hydrolase: YQ44_22205.
(S)-Allantoin <=> Allantoate. (S)-Allantoin + H2O <=> Allantoate (R02425, EC 3.5.2.5). Catalysed by allantoinase: YQ44_22200.
D-Ribose 5-phosphate => 5-Phospho-alpha-D-ribose 1-diphosphate. ATP + D-Ribose 5-phosphate <=> AMP + 5-Phospho-alpha-D-ribose 1-diphosphate (R01049, EC 2.7.6.1). Catalysed by ribose-phosphate pyrophosphokinase: YQ44_24655.
AMP => Adenine. AMP + H2O <=> Adenine + D-Ribose 5-phosphate (R00182, EC 3.2.2.4). Catalysed by AMP nucleosidase: YQ44_05380; pyrimidine/purine-5'-nucleotide nucleosidase: YQ44_09885.
Adenine => Hypoxanthine. Adenine + H2O <=> Hypoxanthine + Ammonia (R01244, EC 3.5.4.2). Catalysed by adenine deaminase: YQ44_04425.
Hypoxanthine => IMP. IMP + Diphosphate <=> Hypoxanthine + 5-Phospho-alpha-D-ribose 1-diphosphate (R01132, EC 2.4.2.8). Catalysed by hypoxanthine phosphoribosyltransferase: YQ44_26215.
Adenine <=> Deoxyadenosine. Deoxyadenosine + Orthophosphate <=> Adenine + 2-Deoxy-D-ribose 1-phosphate (R02557, EC 2.4.2.1). Catalysed by purine-nucleoside phosphorylase: YQ44_22105.
dAMP <=> dADP. ATP + dAMP <=> ADP + dADP (R01547, EC 2.7.4.3). Catalysed by adenylate kinase: YQ44_19975.
dAMP <=> Deoxyadenosine. dAMP + H2O <=> Deoxyadenosine + Orthophosphate (R02088, EC 3.1.3.5, 3.1.3.89). Catalysed by 5'-nucleotidase: YQ44_22165, YQ44_09795; 5'/3'-nucleotidase: YQ44_06485; 5'-nucleotidase: YQ44_08265.
Deoxyadenosine => Deoxyinosine. Deoxyadenosine + H2O <=> Deoxyinosine + Ammonia (R02556, EC 3.5.4.4). Catalysed by adenosine deaminase: YQ44_22175.
Deoxyinosine <=> Hypoxanthine. Deoxyinosine + Orthophosphate <=> Hypoxanthine + 2-Deoxy-D-ribose 1-phosphate (R02748, EC 2.4.2.1). Catalysed by purine-nucleoside phosphorylase: YQ44_22105.
Adenosine <=> AMP. ATP + Adenosine <=> ADP + AMP (R00185, EC 2.7.1.20). Catalysed by adenosine kinase: YQ44_02460.
Adenosine <=> Adenine. Adenosine + Orthophosphate <=> Adenine + alpha-D-Ribose 1-phosphate (R01561, EC 2.4.2.1). Catalysed by purine-nucleoside phosphorylase: YQ44_22105; purine-nucleoside/S-methyl-5'-thioadenosine phosphorylase / adenosine deaminase: YQ44_09725; purine/pyrimidine-nucleoside phosphorylase: YQ44_19310.
Xanthine => Xanthosine 5'-phosphate. Xanthosine 5'-phosphate + Diphosphate <=> Xanthine + 5-Phospho-alpha-D-ribose 1-diphosphate (R02142, EC 2.4.2.8). Catalysed by hypoxanthine phosphoribosyltransferase: YQ44_26215.
Xanthosine 5'-phosphate => Xanthosine. Xanthosine 5'-phosphate + H2O <=> Xanthosine + Orthophosphate (R02719, EC 3.1.3.5). Catalysed by 5'-nucleotidase: YQ44_22165, YQ44_09795; 5'/3'-nucleotidase: YQ44_06485.
Xanthosine <=> Xanthine. Xanthosine + Orthophosphate <=> Xanthine + alpha-D-Ribose 1-phosphate (R02297, EC 2.4.2.1). Catalysed by purine-nucleoside phosphorylase: YQ44_22105; purine/pyrimidine-nucleoside phosphorylase: YQ44_19310.
Urea => HCO3- + Ammonia. Urea + 2 H2O <=> HCO3- + 2 Ammonia (R13420, EC 3.5.1.5). Catalysed by urease subunit alpha: ureC (YQ44_08860); urease subunit beta: ureB (YQ44_08855); urease subunit gamma: ureA (YQ44_08850).
P1,P4-Bis(5'-adenosyl)tetraphosphate => ADP. P1,P4-Bis(5'-adenosyl)tetraphosphate + H2O <=> 2 ADP (R00125, EC 3.6.1.41). Catalysed by bis(5'-nucleosyl)-tetraphosphatase (symmetrical): YQ44_02685.
ATP => 3',5'-Cyclic AMP. ATP <=> 3',5'-Cyclic AMP + Diphosphate (R00089, EC 4.6.1.1). Catalysed by adenylate cyclase: YQ44_05710, YQ44_06350.
ATP => dATP. ATP + Formate <=> dATP + CO2 + H2O (R11634, EC 1.1.98.6). Catalysed by ribonucleoside-triphosphate reductase (formate): YQ44_16605.
Guanine => GMP. GMP + Diphosphate <=> Guanine + 5-Phospho-alpha-D-ribose 1-diphosphate (R01229, EC 2.4.2.8). Catalysed by hypoxanthine phosphoribosyltransferase: YQ44_26215.
dGTP => dGMP. dGTP + H2O <=> dGMP + Diphosphate (R01855, EC 3.6.1.-). Catalysed by XTP/dITP diphosphohydrolase: YQ44_04860.
dGMP <=> Deoxyguanosine. dGMP + H2O <=> Deoxyguanosine + Orthophosphate (R01968, EC 3.1.3.5, 3.1.3.89). Catalysed by 5'-nucleotidase: YQ44_22165, YQ44_09795; 5'/3'-nucleotidase: YQ44_06485; 5'-nucleotidase: YQ44_08265.
dGMP <=> dGDP. ATP + dGMP <=> ADP + dGDP (R02090, EC 2.7.4.8). Catalysed by guanylate kinase: YQ44_04835.
N6-Succino-2-amino-2'-deoxyadenylate => dZMP. N6-Succino-2-amino-2'-deoxyadenylate <=> dZMP + Fumarate (R12851, EC 4.3.2.2). Catalysed by adenylosuccinate lyase: YQ44_00540.
dZMP => dZDP. dZMP + ATP <=> dZDP + ADP (R12852, EC 2.7.4.8). Catalysed by guanylate kinase: YQ44_04835.
dZDP => dZTP. dZDP + ATP <=> dZTP + ADP (R12853, EC 2.7.4.6). Catalysed by nucleoside-diphosphate kinase: YQ44_06540.
Deoxyguanosine <=> Guanine. Deoxyguanosine + Orthophosphate <=> Guanine + 2-Deoxy-D-ribose 1-phosphate (R01969, EC 2.4.2.1). Catalysed by purine-nucleoside phosphorylase: YQ44_22105.
dGTP => Deoxyguanosine. dGTP + H2O <=> Deoxyguanosine + Triphosphate (R01856, EC 3.1.5.1). Catalysed by dGTPase: YQ44_24720.
GTP => Guanosine 3'-diphosphate 5'-triphosphate. ATP + GTP <=> AMP + Guanosine 3'-diphosphate 5'-triphosphate (R00429, EC 2.7.6.5). Catalysed by GTP pyrophosphokinase: YQ44_14970; GTP diphosphokinase / guanosine-3',5'-bis(diphosphate) 3'-diphosphatase: YQ44_04825.
Guanosine 3'-diphosphate 5'-triphosphate <=> Guanosine 3',5'-bis(diphosphate). Guanosine 3'-diphosphate 5'-triphosphate + H2O <=> Guanosine 3',5'-bis(diphosphate) + Orthophosphate (R03409, EC 3.6.1.11, 3.6.1.40). Catalysed by exopolyphosphatase / guanosine-5'-triphosphate,3'-diphosphate pyrophosphatase: YQ44_15990.
Guanosine 3',5'-bis(diphosphate) <=> GDP. Guanosine 3',5'-bis(diphosphate) + H2O <=> GDP + Diphosphate (R00336, EC 3.1.7.2). Catalysed by GTP diphosphokinase / guanosine-3',5'-bis(diphosphate) 3'-diphosphatase: YQ44_04825.
GTP => 3',5'-Cyclic GMP. GTP <=> 3',5'-Cyclic GMP + Diphosphate (R00434, EC 4.6.1.1). Catalysed by adenylate cyclase: YQ44_05710, YQ44_06350.
GTP => dGTP. GTP + Formate <=> dGTP + CO2 + H2O (R11633, EC 1.1.98.6). Catalysed by ribonucleoside-triphosphate reductase (formate): YQ44_16605.
IDP <=> ITP. ATP + IDP <=> ADP + ITP (R00722, EC 2.7.4.6). Catalysed by nucleoside-diphosphate kinase: YQ44_06540.
ITP => IMP. ITP + H2O <=> IMP + Diphosphate (R00720, EC 3.6.1.66). Catalysed by XTP/dITP diphosphohydrolase: YQ44_04860.
ADP-ribose => D-Ribose 5-phosphate. ADP-ribose + H2O <=> AMP + D-Ribose 5-phosphate (R01054, EC 3.6.1.13, 3.6.1.-). Catalysed by ADP-ribose diphosphatase: YQ44_07220.
alpha-D-Ribose 1-phosphate <=> D-Ribose 5-phosphate (R01057, EC 5.4.2.2, 5.4.2.7). Catalysed by phosphoglucomutase: YQ44_03855; phosphopentomutase: YQ44_22100; phosphomannomutase / phosphoglucomutase: YQ44_02695.
XTP => Xanthosine 5'-phosphate. XTP + H2O <=> Xanthosine 5'-phosphate + Diphosphate (R02720, EC 3.6.1.66). Catalysed by XTP/dITP diphosphohydrolase: YQ44_04860.
dIDP <=> dITP. ATP + dIDP <=> ADP + dITP (R03530, EC 2.7.4.6). Catalysed by nucleoside-diphosphate kinase: YQ44_06540.
dITP => 2'-Deoxyinosine 5'-phosphate. dITP + H2O <=> 2'-Deoxyinosine 5'-phosphate + Diphosphate (R03531, EC 3.6.1.66). Catalysed by XTP/dITP diphosphohydrolase: YQ44_04860.
2',3'-Cyclic AMP => 3'-AMP. 2',3'-Cyclic AMP + H2O <=> 3'-AMP (R03537, EC 3.1.4.16). Catalysed by 2',3'-cyclic-nucleotide 2'-phosphodiesterase / 3'-nucleotidase: YQ44_12600, YQ44_09910.
3'-AMP => Adenosine. 3'-AMP + H2O <=> Adenosine + Orthophosphate (R01562, EC 3.1.3.6). Catalysed by 2',3'-cyclic-nucleotide 2'-phosphodiesterase / 3'-nucleotidase: YQ44_12600, YQ44_09910; 5'/3'-nucleotidase: YQ44_06485.
2',3'-Cyclic GMP => Guanosine 3'-phosphate. 2',3'-Cyclic GMP + H2O <=> Guanosine 3'-phosphate (R05135, EC 3.1.4.16). Catalysed by 2',3'-cyclic-nucleotide 2'-phosphodiesterase / 3'-nucleotidase: YQ44_12600, YQ44_09910.
Guanosine 3'-phosphate => Guanosine. Guanosine 3'-phosphate + H2O <=> Guanosine + Orthophosphate (R02148, EC 3.1.3.6). Catalysed by 2',3'-cyclic-nucleotide 2'-phosphodiesterase / 3'-nucleotidase: YQ44_12600, YQ44_09910; 5'/3'-nucleotidase: YQ44_06485.
Sulfate => Adenylyl sulfate. ATP + Sulfate <=> Diphosphate + Adenylyl sulfate (R00529, EC 2.7.7.4). Catalysed by sulfate adenylyltransferase subunit 1: YQ44_19495; sulfate adenylyltransferase subunit 2: YQ44_19490.
Adenylyl sulfate => 3'-Phosphoadenylyl sulfate. ATP + Adenylyl sulfate <=> ADP + 3'-Phosphoadenylyl sulfate (R00509, EC 2.7.1.25). Catalysed by adenylylsulfate kinase: YQ44_08380.

## Modules complete in this genome
De novo purine biosynthesis, PRPP + glutamine => IMP (M00048)
Adenine ribonucleotide biosynthesis, IMP => ADP,ATP (M00049)
Guanine ribonucleotide biosynthesis, IMP => GDP,GTP (M00050)
Deoxyribonucleotide biosynthesis, ADP/GDP/CDP/UDP => dATP/dGTP/dCTP/dUTP (M00053)
PRPP biosynthesis, ribose-5P => PRPP (M00005)
Guanine ribonucleotide degradation, GMP => Urate (M00959)
Adenine ribonucleotide degradation, AMP => Urate (M00958)
